A KEGG organism pathway
Organism: Leptospirillum ferrooxidans (Prokaryotes > Bacteria > Nitrospirota > Leptospirillum) (part 3 of 5)
Derived from the reference map by orthology, which does not show that the pathway is active here.

## Reaction sequence 43 (genes listed for only part of it)
(5) N-(5'-Phospho-D-1'-ribulosylformimino)-5-amino-1-(5''-phospho-D-ribosyl)-4-imidazolecarboxamide <=> D-erythro-1-(Imidazol-4-yl)glycerol 3-phosphate. N-(5'-Phospho-D-1'-ribulosylformimino)-5-amino-1-(5''-phospho-D-ribosyl)-4-imidazolecarboxamide + L-Glutamine <=> D-erythro-1-(Imidazol-4-yl)glycerol 3-phosphate + 1-(5'-Phosphoribosyl)-5-amino-4-imidazolecarboxamide + L-Glutamate (R04558, EC 4.3.2.10). Catalysed by imidazole glycerol-phosphate synthase subunit HisF: hisF (LFE_2024); imidazole glycerol-phosphate synthase subunit HisH: LFE_2026.
(6) D-erythro-1-(Imidazol-4-yl)glycerol 3-phosphate <=> 3-(Imidazol-4-yl)-2-oxopropyl phosphate. D-erythro-1-(Imidazol-4-yl)glycerol 3-phosphate <=> 3-(Imidazol-4-yl)-2-oxopropyl phosphate + H2O (R03457, EC 4.2.1.19). Catalysed by imidazoleglycerol-phosphate dehydratase: LFE_2027.
(7) 3-(Imidazol-4-yl)-2-oxopropyl phosphate <=> L-Histidinol phosphate. L-Histidinol phosphate + 2-Oxoglutarate <=> 3-(Imidazol-4-yl)-2-oxopropyl phosphate + L-Glutamate (R03243, EC 2.6.1.9). Catalysed by histidinol-phosphate aminotransferase: LFE_0819, LFE_2028.
(8) L-Histidinol phosphate <=> L-Histidinol. Reaction R03013. No gene is listed for this step.
(9) L-Histidinol <=> L-Histidinal. L-Histidinol + NAD+ <=> L-Histidinal + NADH + H+ (R03012, EC 1.1.1.23). Catalysed by histidinol dehydrogenase: LFE_2029.
(10) L-Histidinal <=> L-Histidine. L-Histidinal + H2O + NAD+ <=> L-Histidine + NADH + H+ (R01163, EC 1.1.1.23). Catalysed by histidinol dehydrogenase: LFE_2029.

## Reaction sequence 44 (genes listed for only part of it)
(1) L-Methionine <=> S-Adenosyl-L-methionine. Orthophosphate + Diphosphate + S-Adenosyl-L-methionine <=> ATP + L-Methionine + H2O (R00177, EC 2.5.1.6). Catalysed by S-adenosylmethionine synthetase: LFE_1744.
(2) S-Adenosyl-L-methionine <=> S-Adenosylmethioninamine. S-Adenosyl-L-methionine + H+ <=> S-Adenosylmethioninamine + CO2 (R00178, EC 4.1.1.50). Catalysed by S-adenosylmethionine decarboxylase: LFE_1513.
(3) S-Adenosylmethioninamine <=> 5'-Methylthioadenosine. S-Adenosylmethioninamine + Putrescine <=> 5'-Methylthioadenosine + Spermidine (R01920, EC 2.5.1.16). Catalysed by spermidine synthase: LFE_1514.
(4) 5'-Methylthioadenosine <=> 5-Methylthio-D-ribose. Reaction R01401. No gene is listed for this step.
(5) 5-Methylthio-D-ribose <=> S-Methyl-5-thio-D-ribose 1-phosphate. Reaction R04143. No gene is listed for this step.
* Alternative to steps 4-5: 5'-Methylthioadenosine <=> S-Methyl-5-thio-D-ribose 1-phosphate. 5'-Methylthioadenosine + Orthophosphate <=> Adenine + S-Methyl-5-thio-D-ribose 1-phosphate (R01402, EC 2.4.2.28). Catalysed by 5'-methylthioadenosine phosphorylase: LFE_1266; purine-nucleoside/S-methyl-5'-thioadenosine phosphorylase / adenosine deaminase: LFE_1780.
(6) S-Methyl-5-thio-D-ribose 1-phosphate <=> S-Methyl-5-thio-D-ribulose 1-phosphate (R04420, EC 5.3.1.23). Catalysed by methylthioribose-1-phosphate isomerase: LFE_1395.
(7) S-Methyl-5-thio-D-ribulose 1-phosphate <=> 2,3-Diketo-5-methylthiopentyl-1-phosphate. S-Methyl-5-thio-D-ribulose 1-phosphate <=> 2,3-Diketo-5-methylthiopentyl-1-phosphate + H2O (R07392, EC 4.2.1.109). Catalysed by methylthioribulose-1-phosphate dehydratase: LFE_0829.
(8) 2,3-Diketo-5-methylthiopentyl-1-phosphate <=> 2-Hydroxy-3-keto-5-methylthiopentenyl-1-phosphate (R07393, EC 5.3.2.5). Catalysed by 2,3-diketo-5-methylthiopentyl-1-phosphate enolase: LFE_0827.
(9) 2-Hydroxy-3-keto-5-methylthiopentenyl-1-phosphate <=> 1,2-Dihydroxy-5-(methylthio)pent-1-en-3-one. 2-Hydroxy-3-keto-5-methylthiopentenyl-1-phosphate + H2O <=> 1,2-Dihydroxy-5-(methylthio)pent-1-en-3-one + Orthophosphate (R07394, EC 3.1.3.87). Catalysed by 2-hydroxy-3-keto-5-methylthiopentenyl-1-phosphate phosphatase: LFE_0828.
(10) 1,2-Dihydroxy-5-(methylthio)pent-1-en-3-one <=> 4-Methylthio-2-oxobutanoic acid. 1,2-Dihydroxy-5-(methylthio)pent-1-en-3-one + Oxygen <=> 4-Methylthio-2-oxobutanoic acid + Formate (R07364, EC 1.13.11.54). Catalysed by 1,2-dihydroxy-3-keto-5-methylthiopentene dioxygenase: LFE_0826.
(11) 4-Methylthio-2-oxobutanoic acid => L-Methionine. Reaction R07396 or R12507. No gene is listed for this step.

## Reaction sequence 45 (genes listed for only part of it)
(1) UDP-N-acetyl-alpha-D-glucosamine <=> UDP-3-O-(3-hydroxytetradecanoyl)-N-acetylglucosamine. (3R)-3-Hydroxytetradecanoyl-[acyl-carrier protein] + UDP-N-acetyl-alpha-D-glucosamine <=> Acyl-carrier protein + UDP-3-O-(3-hydroxytetradecanoyl)-N-acetylglucosamine (R04567, EC 2.3.1.129). Catalysed by UDP-N-acetylglucosamine acyltransferase: LFE_1127, LFE_1450.
(2) UDP-3-O-(3-hydroxytetradecanoyl)-N-acetylglucosamine <=> UDP-3-O-(3-hydroxytetradecanoyl)-D-glucosamine. UDP-3-O-(3-hydroxytetradecanoyl)-N-acetylglucosamine + H2O <=> UDP-3-O-(3-hydroxytetradecanoyl)-D-glucosamine + Acetate (R04587, EC 3.5.1.108). Catalysed by UDP-3-O-[3-hydroxymyristoyl] N-acetylglucosamine deacetylase: LFE_2375.
(3) UDP-3-O-(3-hydroxytetradecanoyl)-D-glucosamine <=> UDP-2,3-bis(3-hydroxytetradecanoyl)glucosamine. UDP-3-O-(3-hydroxytetradecanoyl)-D-glucosamine + (3R)-3-Hydroxytetradecanoyl-[acyl-carrier protein] <=> UDP-2,3-bis(3-hydroxytetradecanoyl)glucosamine + Acyl-carrier protein (R04550, EC 2.3.1.191). Catalysed by UDP-3-O-[3-hydroxymyristoyl] glucosamine N-acyltransferase: lpxD (LFE_1452).
(4) UDP-2,3-bis(3-hydroxytetradecanoyl)glucosamine <=> Lipid X. UDP-2,3-bis(3-hydroxytetradecanoyl)glucosamine + H2O <=> UMP + Lipid X (R04549, EC 3.6.1.54). Catalysed by UDP-2,3-diacylglucosamine hydrolase: LFE_1449.
(5) UDP-2,3-bis(3-hydroxytetradecanoyl)glucosamine + Lipid X <=> Lipid A disaccharide. UDP-2,3-bis(3-hydroxytetradecanoyl)glucosamine + Lipid X <=> UDP + Lipid A disaccharide (R04606, EC 2.4.1.182). Catalysed by lipid-A-disaccharide synthase: lpxB (LFE_1447).
(6) Lipid A disaccharide <=> 2,3,2'3'-Tetrakis(3-hydroxytetradecanoyl)-D-glucosaminyl-1,6-beta-D-glucosamine 1,4'-bisphosphate. ATP + Lipid A disaccharide <=> ADP + 2,3,2'3'-Tetrakis(3-hydroxytetradecanoyl)-D-glucosaminyl-1,6-beta-D-glucosamine 1,4'-bisphosphate (R04657, EC 2.7.1.130). Catalysed by tetraacyldisaccharide 4'-kinase: LFE_1444.
(7) 2,3,2'3'-Tetrakis(3-hydroxytetradecanoyl)-D-glucosaminyl-1,6-beta-D-glucosamine 1,4'-bisphosphate <=> 3-Deoxy-D-manno-octulosonyl-lipid IV(A). 2,3,2'3'-Tetrakis(3-hydroxytetradecanoyl)-D-glucosaminyl-1,6-beta-D-glucosamine 1,4'-bisphosphate + CMP-3-deoxy-D-manno-octulosonate <=> 3-Deoxy-D-manno-octulosonyl-lipid IV(A) + CMP (R04658, EC 2.4.99.12). Catalysed by 3-deoxy-D-manno-octulosonic-acid transferase: LFE_1445.
(8) 3-Deoxy-D-manno-octulosonyl-lipid IV(A) <=> KDO2-lipid IVA. 3-Deoxy-D-manno-octulosonyl-lipid IV(A) + CMP-3-deoxy-D-manno-octulosonate <=> KDO2-lipid IVA + CMP (R05074, EC 2.4.99.13). Catalysed by 3-deoxy-D-manno-octulosonic-acid transferase: LFE_1445.
(9) KDO2-lipid IVA <=> Lauroyl-KDO2-lipid IV(A). Dodecanoyl-[acyl-carrier protein] + KDO2-lipid IVA <=> Lauroyl-KDO2-lipid IV(A) + Acyl-carrier protein (R05146, EC 2.3.1.241). Catalysed by Kdo2-lipid IVA lauroyltransferase/acyltransferase: LFE_1443.
(10) Lauroyl-KDO2-lipid IV(A) <=> KDO2-lipid A. Reaction R05075. No gene is listed for this step.

## Reaction sequence 46 (genes listed for only part of it)
(1) GTP <=> 2,5-Diamino-6-(5-phospho-D-ribosylamino)pyrimidin-4(3H)-one. GTP + 4 H2O <=> Formate + 2,5-Diamino-6-(5-phospho-D-ribosylamino)pyrimidin-4(3H)-one + 2 Orthophosphate (R00425, EC 3.5.4.25). Catalysed by 3,4-dihydroxy 2-butanone 4-phosphate synthase / GTP cyclohydrolase II: LFE_1137.
(2) 2,5-Diamino-6-(5-phospho-D-ribosylamino)pyrimidin-4(3H)-one <=> 5-Amino-6-(5'-phosphoribosylamino)uracil. 2,5-Diamino-6-(5-phospho-D-ribosylamino)pyrimidin-4(3H)-one + H2O <=> 5-Amino-6-(5'-phosphoribosylamino)uracil + Ammonia (R03459, EC 3.5.4.26). Catalysed by diaminohydroxyphosphoribosylaminopyrimidine deaminase / 5-amino-6-(5-phosphoribosylamino)uracil reductase: ribD (LFE_0978).
(3) 5-Amino-6-(5'-phosphoribosylamino)uracil <=> 5-Amino-6-(5'-phospho-D-ribitylamino)uracil. 5-Amino-6-(5'-phospho-D-ribitylamino)uracil + NADP+ <=> 5-Amino-6-(5'-phosphoribosylamino)uracil + NADPH + H+ (R03458, EC 1.1.1.193). Catalysed by diaminohydroxyphosphoribosylaminopyrimidine deaminase / 5-amino-6-(5-phosphoribosylamino)uracil reductase: ribD.
(4) 5-Amino-6-(5'-phospho-D-ribitylamino)uracil <=> 5-Amino-6-(1-D-ribitylamino)uracil. Reaction R07280. No gene is listed for this step.
(5) New starting compound: D-Ribulose 5-phosphate <=> L-3,4-Dihydroxybutan-2-one 4-phosphate. D-Ribulose 5-phosphate <=> L-3,4-Dihydroxybutan-2-one 4-phosphate + Formate (R07281, EC 4.1.99.12). Catalysed by 3,4-dihydroxy 2-butanone 4-phosphate synthase / GTP cyclohydrolase II: LFE_1137.
(6) 5-Amino-6-(1-D-ribitylamino)uracil + L-3,4-Dihydroxybutan-2-one 4-phosphate <=> 6,7-Dimethyl-8-(D-ribityl)lumazine. 5-Amino-6-(1-D-ribitylamino)uracil + L-3,4-Dihydroxybutan-2-one 4-phosphate <=> 6,7-Dimethyl-8-(D-ribityl)lumazine + 2 H2O + Orthophosphate (R04457, EC 2.5.1.78). Catalysed by 6,7-dimethyl-8-ribityllumazine synthase: LFE_1138.
(7) 6,7-Dimethyl-8-(D-ribityl)lumazine <=> Riboflavin. 2 6,7-Dimethyl-8-(D-ribityl)lumazine <=> Riboflavin + 5-Amino-6-(1-D-ribitylamino)uracil (R00066, EC 2.5.1.9). Catalysed by riboflavin synthase: LFE_0979.
(8) Riboflavin <=> FMN. ATP + Riboflavin <=> ADP + FMN (R00549, EC 2.7.1.26). Catalysed by riboflavin kinase / FMN adenylyltransferase: ribC (LFE_0645).
(9) FMN <=> FAD. ATP + FMN <=> Diphosphate + FAD (R00161, EC 2.7.7.2). Catalysed by riboflavin kinase / FMN adenylyltransferase: ribC.

## Reaction sequence 47
(1) ADP <=> dADP. dADP + Thioredoxin disulfide + H2O <=> Thioredoxin + ADP (R02017, EC 1.17.4.1). Catalysed by ribonucleoside-diphosphate reductase alpha chain: LFE_0446.
(2) dADP <=> dATP. ATP + dADP <=> ADP + dATP (R01137, EC 2.7.4.6). Catalysed by nucleoside-diphosphate kinase: LFE_1045.
(3) New starting compound: GDP <=> dGDP. dGDP + Thioredoxin disulfide + H2O <=> GDP + Thioredoxin (R02019, EC 1.17.4.1). Catalysed by ribonucleoside-diphosphate reductase alpha chain: LFE_0446.
(4) dGDP <=> dGTP. ATP + dGDP <=> ADP + dGTP (R01857, EC 2.7.4.6). Catalysed by nucleoside-diphosphate kinase: LFE_1045.
(5) New starting compound: CDP <=> dCDP. dCDP + Thioredoxin disulfide + H2O <=> Thioredoxin + CDP (R02024, EC 1.17.4.1). Catalysed by ribonucleoside-diphosphate reductase alpha chain: LFE_0446.
(6) dCDP <=> dCTP. ATP + dCDP <=> ADP + dCTP (R02326, EC 2.7.4.6). Catalysed by nucleoside-diphosphate kinase: LFE_1045.
(7) New starting compound: UDP <=> dUDP. dUDP + Thioredoxin disulfide + H2O <=> Thioredoxin + UDP (R02018, EC 1.17.4.1). Catalysed by ribonucleoside-diphosphate reductase alpha chain: LFE_0446.
(8) dUDP <=> dUTP. ATP + dUDP <=> ADP + dUTP (R02331, EC 2.7.4.6). Catalysed by nucleoside-diphosphate kinase: LFE_1045.

## Reaction sequence 48 (genes listed for only part of it)
(1) alpha-D-Glucose <=> alpha-D-Glucose 6-phosphate. Reaction R01786 (LFE_0834), as in step 1 of reaction sequence 29.
(2) alpha-D-Glucose 6-phosphate <=> D-Fructose 6-phosphate. Reaction R13199 (LFE_0175), as in step 9 of reaction sequence 2.
(3) D-Fructose 6-phosphate <=> D-Fructose 1,6-bisphosphate. Reaction R00756 or R05805. No gene is listed for this step.
(4) D-Fructose 1,6-bisphosphate <=> Glycerone phosphate + D-Glyceraldehyde 3-phosphate. Reaction R01068 (LFE_2207, LFE_2179), as in step 5 of reaction sequence 39.
(5) Glycerone phosphate <=> D-Glyceraldehyde 3-phosphate. Reaction R01015 (LFE_0046), as in step 4 of reaction sequence 39.
(6) D-Glyceraldehyde 3-phosphate <=> 3-Phospho-D-glyceroyl phosphate. Reaction R01061 (LFE_0052), as in step 3 of reaction sequence 39.
(7) 3-Phospho-D-glyceroyl phosphate <=> 3-Phospho-D-glycerate. Reaction R01512 (LFE_0053), as in step 2 of reaction sequence 39.
(8) 3-Phospho-D-glycerate <=> 2-Phospho-D-glycerate. 2-Phospho-D-glycerate <=> 3-Phospho-D-glycerate (R01518, EC 5.4.2.11, 5.4.2.12). Catalysed by 2,3-bisphosphoglycerate-dependent phosphoglycerate mutase: LFE_1998; 2,3-bisphosphoglycerate-independent phosphoglycerate mutase: LFE_1124.
(9) 2-Phospho-D-glycerate <=> Phosphoenolpyruvate. 2-Phospho-D-glycerate <=> Phosphoenolpyruvate + H2O (R00658, EC 4.2.1.11). Catalysed by enolase 1/2/3: LFE_1879.
(10) Phosphoenolpyruvate <=> Pyruvate. Reaction R00200. No gene is listed for this step.

## Reaction sequence 49 (genes listed for only part of it)
(1) Malonyl-[acyl-carrier protein] <=> Malonyl-[acp] methyl ester. Reaction R09543. No gene is listed for this step.
(2) Malonyl-[acp] methyl ester <=> 3-Ketoglutaryl-[acp] methyl ester. Malonyl-[acp] methyl ester + Malonyl-[acyl-carrier protein] <=> 3-Ketoglutaryl-[acp] methyl ester + CO2 + Acyl-carrier protein (R10115, EC 2.3.1.179). Catalysed by 3-oxoacyl-[acyl-carrier-protein] synthase II: LFE_1934.
(3) 3-Ketoglutaryl-[acp] methyl ester <=> 3-Hydroxyglutaryl-[acp] methyl ester. 3-Ketoglutaryl-[acp] methyl ester + NADPH + H+ <=> 3-Hydroxyglutaryl-[acp] methyl ester + NADP+ (R10116, EC 1.1.1.100). Catalysed by 3-oxoacyl-[acyl-carrier protein] reductase: LFE_1936.
(4) 3-Hydroxyglutaryl-[acp] methyl ester <=> Enoylglutaryl-[acp] methyl ester. 3-Hydroxyglutaryl-[acp] methyl ester <=> Enoylglutaryl-[acp] methyl ester + H2O (R10117, EC 4.2.1.59). Catalysed by 3-hydroxyacyl-[acyl-carrier-protein] dehydratase: fabZ.
(5) Enoylglutaryl-[acp] methyl ester <=> Glutaryl-[acp] methyl ester. Enoylglutaryl-[acp] methyl ester + NADPH + H+ <=> Glutaryl-[acp] methyl ester + NADP+ (R10118, EC 1.3.1.10). Catalysed by enoyl-[acyl-carrier protein] reductase I: LFE_1558.
(6) Glutaryl-[acp] methyl ester <=> 3-Ketopimeloyl-[acp] methyl ester. Glutaryl-[acp] methyl ester + Malonyl-[acyl-carrier protein] <=> 3-Ketopimeloyl-[acp] methyl ester + CO2 + Acyl-carrier protein (R10119, EC 2.3.1.179). Catalysed by 3-oxoacyl-[acyl-carrier-protein] synthase II: LFE_1934.
(7) 3-Ketopimeloyl-[acp] methyl ester <=> 3-Hydroxypimeloyl-[acp] methyl ester. 3-Ketopimeloyl-[acp] methyl ester + NADPH + H+ <=> 3-Hydroxypimeloyl-[acp] methyl ester + NADP+ (R10120, EC 1.1.1.100). Catalysed by 3-oxoacyl-[acyl-carrier protein] reductase: LFE_1936.
(8) 3-Hydroxypimeloyl-[acp] methyl ester <=> Enoylpimeloyl-[acp] methyl ester. 3-Hydroxypimeloyl-[acp] methyl ester <=> Enoylpimeloyl-[acp] methyl ester + H2O (R10121, EC 4.2.1.59). Catalysed by 3-hydroxyacyl-[acyl-carrier-protein] dehydratase: fabZ.
(9) Enoylpimeloyl-[acp] methyl ester <=> Pimeloyl-[acyl-carrier protein] methyl ester. Enoylpimeloyl-[acp] methyl ester + NADPH + H+ <=> Pimeloyl-[acyl-carrier protein] methyl ester + NADP+ (R10122, EC 1.3.1.10). Catalysed by enoyl-[acyl-carrier protein] reductase I: LFE_1558.
(10) Pimeloyl-[acyl-carrier protein] methyl ester <=> Pimeloyl-[acyl-carrier protein]. Reaction R09725. No gene is listed for this step.

## Reaction sequence 50 (genes listed for only part of it)
(1) L-Glutamyl-tRNA(Glu) <=> (S)-4-Amino-5-oxopentanoate. Reaction R04109 (LFE_0650), as in step 2 of reaction sequence 5.
(2) (S)-4-Amino-5-oxopentanoate <=> 5-Aminolevulinate. Reaction R02272 (LFE_2342), as in step 3 of reaction sequence 5.
(3) 5-Aminolevulinate <=> Porphobilinogen. Reaction R00036 (LFE_0646), as in step 4 of reaction sequence 5.
(4) Porphobilinogen <=> Hydroxymethylbilane. Reaction R00084 (LFE_0649), as in step 5 of reaction sequence 5.
(5) Hydroxymethylbilane <=> Uroporphyrinogen III. Reaction R03165 (LFE_0647), as in step 6 of reaction sequence 5.
(6) Uroporphyrinogen III <=> Coproporphyrinogen III. Reaction R03197 (LFE_1749), as in step 7 of reaction sequence 5.
(7) Coproporphyrinogen III <=> Coproporphyrin III. Coproporphyrinogen III + 3 Oxygen <=> Coproporphyrin III + 3 Hydrogen peroxide (R04178, EC 1.3.3.15). Catalysed by protoporphyrinogen/coproporphyrinogen III oxidase: LFE_0830.
(8) Coproporphyrin III <=> Fe-coproporphyrin III. Fe-coproporphyrin III + 2 H+ <=> Coproporphyrin III + Fe2+ (R11329, EC 4.99.1.9). Catalysed by protoporphyrin/coproporphyrin ferrochelatase: LFE_1375.
(9) Fe-coproporphyrin III <=> Heme. Reaction R11522. No gene is listed for this step.

## Reaction sequence 51 (genes listed for only part of it)
(1) D-Glyceraldehyde 3-phosphate + Pyruvate <=> 1-Deoxy-D-xylulose 5-phosphate. Pyruvate + D-Glyceraldehyde 3-phosphate <=> 1-Deoxy-D-xylulose 5-phosphate + CO2 (R05636, EC 2.2.1.7). Catalysed by 1-deoxy-D-xylulose-5-phosphate synthase: LFE_1706.
(2) 1-Deoxy-D-xylulose 5-phosphate <=> 2-C-Methyl-D-erythritol 4-phosphate. 2-C-Methyl-D-erythritol 4-phosphate + NADP+ <=> 1-Deoxy-D-xylulose 5-phosphate + NADPH + H+ (R05688, EC 1.1.1.267). Catalysed by 1-deoxy-D-xylulose-5-phosphate reductoisomerase: LFE_1945.
(3) 2-C-Methyl-D-erythritol 4-phosphate <=> 4-(Cytidine 5'-diphospho)-2-C-methyl-D-erythritol. Reaction R05633. No gene is listed for this step.
(4) 4-(Cytidine 5'-diphospho)-2-C-methyl-D-erythritol <=> 2-Phospho-4-(cytidine 5'-diphospho)-2-C-methyl-D-erythritol. 4-(Cytidine 5'-diphospho)-2-C-methyl-D-erythritol + ATP <=> 2-Phospho-4-(cytidine 5'-diphospho)-2-C-methyl-D-erythritol + ADP (R05634, EC 2.7.1.148). Catalysed by 4-diphosphocytidyl-2-C-methyl-D-erythritol kinase: LFE_0846.
(5) 2-Phospho-4-(cytidine 5'-diphospho)-2-C-methyl-D-erythritol <=> 2-C-Methyl-D-erythritol 2,4-cyclodiphosphate. 2-Phospho-4-(cytidine 5'-diphospho)-2-C-methyl-D-erythritol <=> 2-C-Methyl-D-erythritol 2,4-cyclodiphosphate + CMP (R05637, EC 4.6.1.12). Catalysed by 2-C-methyl-D-erythritol 2,4-cyclodiphosphate synthase: LFE_1415.
(6) 2-C-Methyl-D-erythritol 2,4-cyclodiphosphate <=> 1-Hydroxy-2-methyl-2-butenyl 4-diphosphate. 2-C-Methyl-D-erythritol 2,4-cyclodiphosphate + 2 Reduced ferredoxin <=> 1-Hydroxy-2-methyl-2-butenyl 4-diphosphate + H2O + 2 Oxidized ferredoxin (R08689, EC 1.17.7.1). Catalysed by (E)-4-hydroxy-3-methylbut-2-enyl-diphosphate synthase: LFE_1943. Alternatively: 1-Hydroxy-2-methyl-2-butenyl 4-diphosphate + H2O + Oxidized flavodoxin <=> 2-C-Methyl-D-erythritol 2,4-cyclodiphosphate + Reduced flavodoxin (R10859, EC 1.17.7.3). Catalysed by (E)-4-hydroxy-3-methylbut-2-enyl-diphosphate synthase: LFE_1943.
(7) 1-Hydroxy-2-methyl-2-butenyl 4-diphosphate <=> Isopentenyl diphosphate. 1-Hydroxy-2-methyl-2-butenyl 4-diphosphate + 2 Reduced ferredoxin + 2 H+ <=> Isopentenyl diphosphate + 2 Oxidized ferredoxin + H2O (R05884, EC 1.17.7.4). Catalysed by 4-hydroxy-3-methylbut-2-en-1-yl diphosphate reductase: LFE_1758.
(8) Isopentenyl diphosphate <=> Dimethylallyl diphosphate. Reaction R01123. No gene is listed for this step.

## Reaction sequence 52 (genes listed for only part of it)
(1) Uroporphyrinogen III <=> Precorrin 2. Reaction R03194 (LFE_0647), as in step 1 of reaction sequence 40.
(2) Precorrin 2 <=> Precorrin 3A. S-Adenosyl-L-methionine + Precorrin 2 <=> S-Adenosyl-L-homocysteine + Precorrin 3A + H+ (R03948, EC 2.1.1.130). Catalysed by precorrin-2/cobalt-factor-2 C20-methyltransferase: LFE_0982.
(3) Precorrin 3A <=> Precorrin 3B. Reaction R05217. No gene is listed for this step.
(4) Precorrin 3B <=> Precorrin 4. S-Adenosyl-L-methionine + Precorrin 3B <=> S-Adenosyl-L-homocysteine + Precorrin 4 (R05180, EC 2.1.1.131). Catalysed by precorrin-3B C17-methyltransferase / cobalt-factor III methyltransferase: LFE_2448.
(5) Precorrin 4 <=> Precorrin 5. S-Adenosyl-L-methionine + Precorrin 4 <=> S-Adenosyl-L-homocysteine + Precorrin 5 (R05181, EC 2.1.1.133). Catalysed by precorrin-4/cobalt-precorrin-4 C11-methyltransferase: LFE_0984.
(6) Precorrin 5 <=> Precorrin 6X. Reaction R05219. No gene is listed for this step.
(7) Precorrin 6X <=> Precorrin 6Y. Reaction R05150. No gene is listed for this step.
(8) Precorrin 6Y <=> Precorrin 8X. 2 S-Adenosyl-L-methionine + Precorrin 6Y <=> 2 S-Adenosyl-L-homocysteine + Precorrin 8X + CO2 (R05149, EC 2.1.1.132). Catalysed by precorrin-6B C5,15-methyltransferase / cobalt-precorrin-6B C5,C15-methyltransferase: cbiE.
(9) Precorrin 8X <=> Hydrogenobyrinate (R05177, EC 5.4.99.61). Catalysed by precorrin-8X/cobalt-precorrin-8 methylmutase: cbiC.
(10) Hydrogenobyrinate <=> Hydrogenobyrinate a,c diamide. Hydrogenobyrinate + 2 L-Glutamine + 2 ATP + 2 H2O <=> Hydrogenobyrinate a,c diamide + 2 Orthophosphate + 2 L-Glutamate + 2 ADP (R05224, EC 6.3.5.9). Catalysed by cobyrinic acid a,c-diamide synthase: cbiA.
(11) Hydrogenobyrinate a,c diamide <=> Cob(II)yrinate a,c diamide. Reaction R05227. No gene is listed for this step.

## Reaction sequence 53 (genes listed for only part of it)
(1) Phosphoenolpyruvate + D-Erythrose 4-phosphate <=> 2-Dehydro-3-deoxy-D-arabino-heptonate 7-phosphate. Phosphoenolpyruvate + D-Erythrose 4-phosphate + H2O <=> 2-Dehydro-3-deoxy-D-arabino-heptonate 7-phosphate + Orthophosphate (R01826, EC 2.5.1.54). Catalysed by 3-deoxy-7-phosphoheptulonate synthase: LFE_1026.
(2) 2-Dehydro-3-deoxy-D-arabino-heptonate 7-phosphate <=> 3-Dehydroquinate. 2-Dehydro-3-deoxy-D-arabino-heptonate 7-phosphate <=> 3-Dehydroquinate + Orthophosphate (R03083, EC 4.2.3.4). Catalysed by 3-dehydroquinate synthase: LFE_1485.
(3) 3-Dehydroquinate <=> 3-Dehydroshikimate. 3-Dehydroquinate <=> 3-Dehydroshikimate + H2O (R03084, EC 4.2.1.10). Catalysed by 3-dehydroquinate dehydratase II: LFE_0958.
(4) 3-Dehydroshikimate <=> Shikimate. Reaction R02413. No gene is listed for this step.
(5) Shikimate <=> Shikimate 3-phosphate. ATP + Shikimate <=> ADP + Shikimate 3-phosphate (R02412, EC 2.7.1.71). Catalysed by shikimate kinase: LFE_1486.
(6) Shikimate 3-phosphate <=> 5-O-(1-Carboxyvinyl)-3-phosphoshikimate. Phosphoenolpyruvate + Shikimate 3-phosphate <=> Orthophosphate + 5-O-(1-Carboxyvinyl)-3-phosphoshikimate (R03460, EC 2.5.1.19). Catalysed by 3-phosphoshikimate 1-carboxyvinyltransferase: LFE_1024.
(7) 5-O-(1-Carboxyvinyl)-3-phosphoshikimate <=> Chorismate. 5-O-(1-Carboxyvinyl)-3-phosphoshikimate <=> Chorismate + Orthophosphate (R01714, EC 4.2.3.5). Catalysed by chorismate synthase: LFE_1487.

## Reaction sequence 54
(1) L-Glutamine <=> Carbamoyl phosphate. 2 ATP + L-Glutamine + HCO3- + H2O <=> 2 ADP + Orthophosphate + L-Glutamate + Carbamoyl phosphate (R00575, EC 6.3.5.5). Catalysed by carbamoyl-phosphate synthase large subunit: LFE_0721; carbamoyl-phosphate synthase small subunit: LFE_0719.
(2) Carbamoyl phosphate <=> N-Carbamoyl-L-aspartate. Carbamoyl phosphate + L-Aspartate <=> Orthophosphate + N-Carbamoyl-L-aspartate (R01397, EC 2.1.3.2). Catalysed by aspartate carbamoyltransferase catalytic subunit: LFE_0717.
(3) N-Carbamoyl-L-aspartate <=> (S)-Dihydroorotate. (S)-Dihydroorotate + H2O <=> N-Carbamoyl-L-aspartate (R01993, EC 3.5.2.3). Catalysed by dihydroorotase: pyrC (LFE_0718).
(4) (S)-Dihydroorotate <=> Orotate. (S)-Dihydroorotate + NAD+ <=> Orotate + H+ + NADH (R01869, EC 1.3.1.14). Catalysed by dihydroorotate dehydrogenase (NAD+) catalytic subunit: LFE_0661.
(5) Orotate + 5-Phospho-alpha-D-ribose 1-diphosphate <=> Orotidine 5'-phosphate. Orotidine 5'-phosphate + Diphosphate <=> Orotate + 5-Phospho-alpha-D-ribose 1-diphosphate (R01870, EC 2.4.2.10). Catalysed by orotate phosphoribosyltransferase: LFE_0049.
(6) Orotidine 5'-phosphate <=> UMP. Orotidine 5'-phosphate <=> UMP + CO2 (R00965, EC 4.1.1.23). Catalysed by orotidine-5'-phosphate decarboxylase: LFE_2455.

## Reaction sequence 55
(1) UDP <=> dUDP. Reaction R02018 (LFE_0446), as in step 7 of reaction sequence 47.
(2) dUDP <=> dUTP. Reaction R02331 (LFE_1045), as in step 8 of reaction sequence 47.
(3) dUTP <=> dUMP. dUTP + H2O <=> dUMP + Diphosphate (R02100, EC 3.6.1.23). Catalysed by dUTP diphosphatase: LFE_0319.
(4) dUMP <=> dTMP. 5,10-Methylenetetrahydrofolate + dUMP + NADPH + H+ <=> Tetrahydrofolate + dTMP + NADP+ (R06613, EC 2.1.1.148). Catalysed by thymidylate synthase (FAD): thyX (LFE_2050).
(5) dTMP <=> dTDP. ATP + dTMP <=> ADP + dTDP (R02094, EC 2.7.4.9). Catalysed by dTMP kinase: LFE_1899, LFE_2131, LFE_2132.
(6) dTDP <=> dTTP. ATP + dTDP <=> ADP + dTTP (R02093, EC 2.7.4.6). Catalysed by nucleoside-diphosphate kinase: LFE_1045.

## Reaction sequence 56 (genes listed for only part of it)
(1) Sulfur-carrier protein <=> Adenylyl-[sulfur-carrier protein]. Reaction R07459. No gene is listed for this step.
(2) Adenylyl-[sulfur-carrier protein] <=> Thiocarboxy-[sulfur-carrier protein]. Reaction R07461. No gene is listed for this step.
(3) New starting compound: Glycine <=> Iminoglycine. Glycine + Oxygen <=> Iminoglycine + Hydrogen peroxide (R07463, EC 1.4.3.19). Catalysed by glycine oxidase: thiO (LFE_1040).
(4) 1-Deoxy-D-xylulose 5-phosphate + Iminoglycine + Thiocarboxy-[sulfur-carrier protein] <=> 2-[(2R,5Z)-2-Carboxy-4-methylthiazol-5(2H)-ylidene]ethyl phosphate. 1-Deoxy-D-xylulose 5-phosphate + Iminoglycine + Thiocarboxy-[sulfur-carrier protein] <=> 2-[(2R,5Z)-2-Carboxy-4-methylthiazol-5(2H)-ylidene]ethyl phosphate + Sulfur-carrier protein + 2 H2O (R10247, EC 2.8.1.10). Catalysed by thiazole synthase: thiG (LFE_0106).
(5) 2-[(2R,5Z)-2-Carboxy-4-methylthiazol-5(2H)-ylidene]ethyl phosphate <=> 2-(2-Carboxy-4-methylthiazol-5-yl)ethyl phosphate. Reaction R09977. No gene is listed for this step.
(6) New starting compound: Aminoimidazole ribotide <=> 4-Amino-2-methyl-5-(phosphooxymethyl)pyrimidine. Aminoimidazole ribotide + S-Adenosyl-L-methionine <=> 4-Amino-2-methyl-5-(phosphooxymethyl)pyrimidine + 5'-Deoxyadenosine + L-Methionine + Formate + CO (R03472, EC 4.1.99.17). Catalysed by phosphomethylpyrimidine synthase: thiC (LFE_1637).
(7) 4-Amino-2-methyl-5-(phosphooxymethyl)pyrimidine <=> 4-Amino-5-hydroxymethyl-2-methylpyrimidine diphosphate. ATP + 4-Amino-2-methyl-5-(phosphooxymethyl)pyrimidine <=> ADP + 4-Amino-5-hydroxymethyl-2-methylpyrimidine diphosphate (R04509, EC 2.7.4.7). Catalysed by hydroxymethylpyrimidine/phosphomethylpyrimidine kinase: LFE_0109.
(8) 4-Amino-5-hydroxymethyl-2-methylpyrimidine diphosphate + 2-(2-Carboxy-4-methylthiazol-5-yl)ethyl phosphate <=> Thiamin monophosphate. 4-Amino-5-hydroxymethyl-2-methylpyrimidine diphosphate + 2-(2-Carboxy-4-methylthiazol-5-yl)ethyl phosphate <=> Thiamin monophosphate + Diphosphate + CO2 (R10712, EC 2.5.1.3). Catalysed by thiamine-phosphate pyrophosphorylase: LFE_0107, thiE (LFE_0954).
(9) Thiamin monophosphate <=> Thiamin diphosphate. ATP + Thiamin monophosphate <=> ADP + Thiamin diphosphate (R00617, EC 2.7.4.16). Catalysed by thiamine-monophosphate kinase: LFE_0194.

## Reaction sequence 57 (genes listed for only part of it)
(1) D-Glucose 1-phosphate <=> ADP-glucose. Reaction R00948 (LFE_2203), as in step 3 of reaction sequence 27.
(2) ADP-glucose <=> Amylose. Reaction R02421 (LFE_1099), as in step 4 of reaction sequence 27.
(3) Amylose <=> Starch. Reaction R02110 (LFE_2208), as in step 5 of reaction sequence 27.
(4) Starch <=> Maltodextrin. Reaction R11261. No gene is listed for this step.
(5) Maltodextrin <=> 1-alpha-D-[(1->4)-alpha-D-Glucosyl](n-1)-alpha-D-glucopyranoside (R01824, EC 5.4.99.15). Catalysed by (1->4)-alpha-D-glucan 1-alpha-D-glucosylmutase: LFE_1033.
(6) 1-alpha-D-[(1->4)-alpha-D-Glucosyl](n-1)-alpha-D-glucopyranoside <=> alpha,alpha-Trehalose. 1-alpha-D-[(1->4)-alpha-D-Glucosyl](n-1)-alpha-D-glucopyranoside + H2O <=> alpha,alpha-Trehalose + Maltodextrin (R11256, EC 3.2.1.141). Catalysed by maltooligosyltrehalose trehalohydrolase: LFE_1032.

## Reaction sequence 58 (genes listed for only part of it)
(1) GTP <=> (8S)-3',8-Cyclo-7,8-dihydroguanosine 5'-triphosphate. GTP + S-Adenosyl-L-methionine + Reduced acceptor <=> (8S)-3',8-Cyclo-7,8-dihydroguanosine 5'-triphosphate + 5'-Deoxyadenosine + L-Methionine + Acceptor (R09394, EC 4.1.99.22). Catalysed by GTP 3',8-cyclase: moaA (LFE_0475).
(2) (8S)-3',8-Cyclo-7,8-dihydroguanosine 5'-triphosphate <=> Precursor Z. (8S)-3',8-Cyclo-7,8-dihydroguanosine 5'-triphosphate + H2O <=> Precursor Z + Diphosphate (R11372, EC 4.6.1.17). Catalysed by cyclic pyranopterin monophosphate synthase: LFE_0471.
(3) Precursor Z <=> Molybdopterin. Precursor Z + 2 Thiocarboxy-[sulfur-carrier protein] <=> Molybdopterin + 2 Sulfur-carrier protein (R09395, EC 2.8.1.12). Catalysed by molybdopterin synthase catalytic subunit: LFE_0473.
(4) Molybdopterin <=> Adenylated molybdopterin. Reaction R09726. No gene is listed for this step.
(5) Adenylated molybdopterin <=> Molybdoenzyme molybdenum cofactor. Adenylated molybdopterin + Molybdate <=> Molybdoenzyme molybdenum cofactor + AMP + H2O (R09735, EC 2.10.1.1). Catalysed by molybdopterin molybdotransferase: LFE_0472.

## Reaction sequence 59 (genes listed for only part of it)
(1) AMP <=> IMP. Reaction R00181. No gene is listed for this step.
(2) IMP <=> Inosine. IMP + H2O <=> Inosine + Orthophosphate (R01126, EC 3.1.3.5). Catalysed by 5'/3'-nucleotidase: LFE_1131.
(3) From the substrate of step 1: AMP <=> Adenosine. AMP + H2O <=> Adenosine + Orthophosphate (R00183, EC 3.1.3.5). Catalysed by 5'/3'-nucleotidase: LFE_1131.
(4) Adenosine <=> Inosine. Adenosine + H2O <=> Inosine + Ammonia (R01560, EC 3.5.4.4). Catalysed by purine-nucleoside/S-methyl-5'-thioadenosine phosphorylase / adenosine deaminase: LFE_1780.
(5) Inosine <=> Hypoxanthine. Inosine + Orthophosphate <=> Hypoxanthine + alpha-D-Ribose 1-phosphate (R01863, EC 2.4.2.1). Catalysed by purine-nucleoside/S-methyl-5'-thioadenosine phosphorylase / adenosine deaminase: LFE_1780.
(6) Hypoxanthine <=> Xanthine. Reaction R01768 or R01769. No gene is listed for this step.
(7) Xanthine <=> Urate. Reaction R02103 or R02107. No gene is listed for this step.

## Reaction sequence 60
(1) Chorismate <=> Prephenate (R01715, EC 5.4.99.5). Catalysed by chorismate mutase / prephenate dehydratase: LFE_1027.
(2) Prephenate <=> 3-(4-Hydroxyphenyl)pyruvate. Prephenate + NAD+ <=> 3-(4-Hydroxyphenyl)pyruvate + CO2 + NADH + H+ (R01728, EC 1.3.1.12). Catalysed by prephenate dehydrogenase: LFE_1025.
(3) 3-(4-Hydroxyphenyl)pyruvate <=> L-Tyrosine. L-Tyrosine + 2-Oxoglutarate <=> 3-(4-Hydroxyphenyl)pyruvate + L-Glutamate (R00734, EC 2.6.1.1, 2.6.1.9). Catalysed by aspartate aminotransferase: LFE_1402; histidinol-phosphate aminotransferase: LFE_0819, LFE_2028.

## Reaction sequence 61
(1) Dimethylallyl diphosphate + Isopentenyl diphosphate <=> Geranyl diphosphate. Dimethylallyl diphosphate + Isopentenyl diphosphate <=> Diphosphate + Geranyl diphosphate (R01658, EC 2.5.1.1). Catalysed by geranylgeranyl diphosphate synthase, type II: LFE_1707.
(2) Geranyl diphosphate + Isopentenyl diphosphate <=> trans,trans-Farnesyl diphosphate. Geranyl diphosphate + Isopentenyl diphosphate <=> Diphosphate + trans,trans-Farnesyl diphosphate (R02003, EC 2.5.1.10). Catalysed by geranylgeranyl diphosphate synthase, type II: LFE_1707.
(3) trans,trans-Farnesyl diphosphate + Isopentenyl diphosphate <=> Geranylgeranyl diphosphate. trans,trans-Farnesyl diphosphate + Isopentenyl diphosphate <=> Diphosphate + Geranylgeranyl diphosphate (R02061, EC 2.5.1.29). Catalysed by geranylgeranyl diphosphate synthase, type II: LFE_1707.

## Reaction sequence 62 (genes listed for only part of it)
(1) Pyruvate <=> (R)-2-Methylmalate. Reaction R07399. No gene is listed for this step.
(2) (R)-2-Methylmalate <=> 2-Methylmaleate. (R)-2-Methylmalate <=> 2-Methylmaleate + H2O (R03896, EC 4.2.1.35). Catalysed by 3-isopropylmalate/(R)-2-methylmalate dehydratase large subunit: LFE_0801; 3-isopropylmalate/(R)-2-methylmalate dehydratase small subunit: LFE_0800.
(3) 2-Methylmaleate <=> D-erythro-3-Methylmalate. 2-Methylmaleate + H2O <=> D-erythro-3-Methylmalate (R03898, EC 4.2.1.35). Catalysed by 3-isopropylmalate/(R)-2-methylmalate dehydratase large subunit: LFE_0801; 3-isopropylmalate/(R)-2-methylmalate dehydratase small subunit: LFE_0800.
(4) D-erythro-3-Methylmalate <=> 2-Oxobutanoate. 2-Oxobutanoate + CO2 + NADH + H+ <=> D-erythro-3-Methylmalate + NAD+ (R00994, EC 1.1.1.85). Catalysed by 3-isopropylmalate dehydrogenase: LFE_2475.

## Reaction sequence 63 (genes listed for only part of it)
(1) L-Ornithine <=> L-Glutamate 5-semialdehyde. Reaction R00667. No gene is listed for this step.
(2) L-Glutamate 5-semialdehyde <=> (S)-1-Pyrroline-5-carboxylate. L-Glutamate 5-semialdehyde <=> (S)-1-Pyrroline-5-carboxylate + H2O (R03314). Non-enzymatic.

Name of this pathway: Metabolic pathways - Leptospirillum ferrooxidans
KEGG pathway lfc01100
